AGORA 1.03 Campylobacter jejuni jejuni ICDCCJ07004: Ubiquinone and other terpenoid-quinone biosynthesis
Organism: Campylobacter jejuni jejuni ICDCCJ07004
19 reactions and 1 gene.

- chorismate => 4-hydroxybenzoate + pyruvate in the cytosol. Chorismate pyruvate lyase (EC 4.1.3.40), no gene assigned.
- 4-hydroxybenzoate + all-trans-Octaprenyl diphosphate => 3-Octaprenyl-4-hydroxybenzoate + Diphosphate in the cytosol. Hydroxybenzoate octaprenyltransferase (EC 2.5.1.39), no gene assigned.
- 3-Octaprenyl-4-hydroxybenzoate + H+ => 2-Octaprenylphenol + CO2 in the cytosol. Octaprenyl-hydroxybenzoate decarboxylase (EC 4.1.1.98), no gene assigned.
- 2-Octaprenylphenol + 2 ATP + 3 H2O + NAD+ => 2-Octaprenyl-6-hydroxyphenol + 2 ADP + 3 H+ + NADH + 2 phosphate in the cytosol. 2-Octaprenylphenol hydroxylase (anaerobic), no gene assigned.
- 2-Octaprenyl-6-hydroxyphenol + S-Adenosyl-L-methionine => 2-Octaprenyl-6-methoxyphenol + S-Adenosyl-L-homocysteine + H+ in the cytosol. 2-octaprenyl-6-hydroxyphenol methylase (EC 2.1.1.222), no gene assigned.
- 2-Octaprenyl-6-methoxyphenol + 2 ATP + 3 H2O + NAD+ => 2-Octaprenyl-6-methoxy-1,4-benzoquinol + 2 ADP + 3 H+ + NADH + 2 phosphate in the cytosol. 2-octaprenyl-6-methoxyphenol hydroxylase (anaerobic), no gene assigned.
- 2-Octaprenyl-6-methoxy-1,4-benzoquinol + S-Adenosyl-L-methionine => 2-Octaprenyl-3-methyl-6-methoxy- 1,4-benzoquinol + S-Adenosyl-L-homocysteine + H+ in the cytosol. 2-Octaprenyl-6-methoxy-benzoquinol methylase (EC 2.1.1.201), no gene assigned.
- 2-Octaprenyl-3-methyl-6-methoxy- 1,4-benzoquinol + 2 ATP + 3 H2O + NAD+ => 2-Octaprenyl-3-methyl-5-hydroxy-6-methoxy-1,4-benzoquinol + 2 ADP + 3 H+ + NADH + 2 phosphate in the cytosol. 2-Octaprenyl-3-methyl-6-methoxy-1,4-benzoquinol hydroxylase (anaerobic), no gene assigned.
- 2-Octaprenyl-3-methyl-5-hydroxy-6-methoxy-1,4-benzoquinol + S-Adenosyl-L-methionine => S-Adenosyl-L-homocysteine + H+ + Ubiquinol-8 in the cytosol. 3-Dimethylubiquinonol 3-methyltransferase (EC 2.1.1.64), no gene assigned.
- S-Adenosyl-L-homocysteine + H+ + Menaquinone 7 => 2-Demethylmenaquinone 7 + S-Adenosyl-L-methionine in the cytosol. S-adenosylmethione:2-demthylmenaquinone methyltransferase (menaquinone 7), reversed, no gene assigned.
- 2-Demethylmenaquinone 7 + CO2 + NADH + Diphosphate => 1,4-Dihydroxy-2-naphthoate + all-trans-Heptaprenyl diphosphate + NAD+ in the cytosol. 1,4-dihydroxy-2-naphthoate polyprenyltransferase, no gene assigned.
- 1,4-Dihydroxy-2-naphthoate + H+ + all-trans-Octaprenyl diphosphate => 2-Demethylmenaquinol 8 + CO2 + Diphosphate in the cytosol. 1,4-dihydroxy-2-naphthoate octaprenyltransferase (EC 2.5.1.74), no gene assigned.
- 2-Demethylmenaquinone 8 + S-Adenosyl-L-methionine <=> S-Adenosyl-L-homocysteine + H+ + Menaquinone 8 in the cytosol. S-adenosylmethione:2-demthylmenaquinone methyltransferase (menaquinone 8), encoded by 6666666.58937.peg.378.
- S-Adenosyl-L-methionine + Demethylphylloquinone <=> S-Adenosyl-L-homocysteine + H+ + phylloquinone in the cytosol. 2-heptaprenyl-1,4-naphthoquinone methyltransferase (EC 2.1.1.163), encoded by 6666666.58937.peg.378 or 6666666.58937.peg.378.
- 2-Oxoglutarate + H+ + Isochorismate <=> 2-Succinyl-6-hydroxy-2,4-cyclohexadiene-1-carboxylate + CO2 + pyruvate in the cytosol. 2 succinyl 6 hydroxy 2 4 cyclohexadiene 1 carboxylate synthase, no gene assigned.
- 2-Succinyl-6-hydroxy-2,4-cyclohexadiene-1-carboxylate => H2O + o-Succinylbenzoate in the cytosol. O-succinylbenzoate-CoA synthase (EC 4.2.1.113), no gene assigned.
- ATP + CoA + o-Succinylbenzoate => AMP + Diphosphate + O-Succinylbenzoyl-CoA in the cytosol. o-succinylbenzoate-CoA ligase (EC 6.2.1.26), no gene assigned.
- O-Succinylbenzoyl-CoA => CoA + 1,4-Dihydroxy-2-naphthoate in the cytosol. naphthoate synthase (EC 4.1.3.36), no gene assigned.
- chorismate <=> Isochorismate in the cytosol. isochorismate synthase (EC 5.4.4.2), no gene assigned.